# Cardiolipin Biosynthesis CL(18:0/18:0/18:1(11Z)/18:1(9Z)) (SMP0093503, PW094524)

Organism: Rattus norvegicus
Category: Metabolic

## Summary
Cardiolipin (CL) is an important component of the inner mitochondrial membrane where it constitutes about 20% of the total lipid composition. It is essential for the optimal function of numerous enzymes that are involved in mitochondrial energy metabolism (Wikipedia). Cardiolipin biosynthesis occurs mainly in the mitochondria, but there also exists an alternative synthesis route for CDP-diacylglycerol that takes place in the endoplasmic reticulum. This second route may supplement this pathway. All membrane-localized enzymes are coloured dark green in the image. First, dihydroxyacetone phosphate (or glycerone phosphate) from glycolysis is used by the cytosolic enzyme glycerol-3-phosphate dehydrogenase [NAD(+)] to synthesize sn-glycerol 3-phosphate. Second, the mitochondrial outer membrane enzyme glycerol-3-phosphate acyltransferase esterifies an acyl-group to the sn-1 position of sn-glycerol 3-phosphate to form 1-acyl-sn-glycerol 3-phosphate (lysophosphatidic acid or LPA). Third, the enzyme 1-acyl-sn-glycerol-3-phosphate acyltransferase converts LPA into phosphatidic acid (PA or 1,2-diacyl-sn-glycerol 3-phosphate) by esterifying an acyl-group to the sn-2 position of the glycerol backbone. PA is then transferred to the inner mitochondrial membrane to continue cardiolipin synthesis. Fourth, magnesium-dependent phosphatidate cytidylyltransferase catalyzes the conversion of PA into CDP-diacylglycerol. Fifth, CDP-diacylglycerol--glycerol-3-phosphate 3-phosphatidyltransferase synthesizes phosphatidylglycerophosphate (PGP). Sixth, phosphatidylglycerophosphatase and protein-tyrosine phosphatase dephosphorylates PGP to form phosphatidylglycerol (PG). Last, cardiolipin synthase catalyzes the synthesis of cardiolipin by transferring a phosphatidyl group from a second CDP-diacylglycerol to PG. It requires a divalent metal cation cofactor.

## Steps
1. NADH + Dihydroxyacetone phosphate + Hydrogen Ion => NAD + Glycerol 3-phosphate; catalysed by Glycerol-3-phosphate dehydrogenase [NAD(+)], cytoplasmic (Gpd1l)
2. Stearoyl-CoA + Glycerol 3-phosphate => Coenzyme A + LPA(18:0/0:0); catalysed by Glycerol-3-phosphate acyltransferase 2, mitochondrial (Gpat2)
3. Stearoyl-CoA + LPA(18:0/0:0) => Coenzyme A + PA(18:0/18:0); catalysed by 1-acylglycerol-3-phosphate O-acyltransferase 1
4. Transport: PA(18:0/18:0) [Mitochondrial Outer Membrane] => PA(18:0/18:0) [Mitochondrial Inner Membrane]
5. Cytidine triphosphate + PA(18:0/18:0) => Pyrophosphate + CDP-DG(18:0/18:0); catalysed by Phosphatidate cytidylyltransferase (Cds2); EC 2.7.7.41
6. CDP-DG(18:0/18:0) + Glycerol 3-phosphate => Cytidine monophosphate + PGP(18:0/18:0); catalysed by CDP-diacylglycerol--glycerol-3-phosphate 3-phosphatidyltransferase (Pgs1); EC 2.7.8.5
7. Water + PGP(18:0/18:0) => PG(18:0/18:0) + Phosphate; catalysed by Phosphatidylglycerophosphatase and protein-tyrosine phosphatase 1 (Ptpmt1)
8. PG(18:0/18:0) + CDP-DG(18:1(11Z)/18:1(9Z)) => Cytidine monophosphate + CL(18:0/18:0/18:1(11Z)/18:1(9Z)); catalysed by Cardiolipin synthase (CMP-forming) (Crls1)

## Linked pathways
Glycolysis via Dihydroxyacetone phosphate

## Proteins
Phosphatidate cytidylyltransferase (Cds2, G3V8W2); Phosphatidylglycerophosphatase and protein-tyrosine phosphatase 1 (Ptpmt1, G3V7B6); CDP-diacylglycerol--glycerol-3-phosphate 3-phosphatidyltransferase (Pgs1, D4A5W8); Cardiolipin synthase (CMP-forming) (Crls1, Q5U2V5); Glycerol-3-phosphate dehydrogenase [NAD(+)] (Gpd1l, D3ZAP9); Glycerol-3-phosphate acyltransferase 2, mitochondrial (Gpat2, D3ZI76); 1-acylglycerol-3-phosphate O-acyltransferase 1

## Metabolites
CDP-DG(18:0/18:0); CDP-DG(18:1(11Z)/18:1(9Z)); CL(18:0/18:0/18:1(11Z)/18:1(9Z)); Coenzyme A; Cytidine monophosphate; Cytidine triphosphate; Dihydroxyacetone phosphate; Glycerol 3-phosphate; Hydrogen Ion; LPA(18:0/0:0); NAD; NADH; PA(18:0/18:0); PG(18:0/18:0); PGP(18:0/18:0); Phosphate; Pyrophosphate; Stearoyl-CoA; Water